lactate fermentation to acetate, CO2 and hydrogen (Desulfovibrionales) in an organism or community that the file does not name
Subsystem of MAGs_co_9042 (ParkinsonLab/ChickenGIT_modeling), a genome-scale metabolic model of an organism or community that the file does not name. It holds 3 reactions and 3 genes.

1. acetyl-CoA:phosphate acetyltransferase (rxn00173_c0), EC 2.3.1.8
   Phosphate + Acetyl-CoA <=> CoA + Acetylphosphate  (cytosol)
   Genes: MAGs_co_9042_fna1_46033_46977
   KEGG R00230; MetaNetX MNXR103319

2. ATP:acetate phosphotransferase (rxn00225_c0), EC 2.7.2.1
   ATP + Acetate <=> ADP + Acetylphosphate  (cytosol)
   Genes: MAGs_co_9042_fna1_49776_50954
   KEGG R00315; MetaNetX MNXR95269

3. pyruvate ferredoxin oxidoreductase (rxn05938_c0), EC 1.2.7.1
   H+ + Acetyl-CoA + CO2 + 2 Reducedferredoxin <=> Pyruvate + CoA + 2 Oxidizedferredoxin  (cytosol)
   Genes: MAGs_co_9042_fna6_27397_30804

Genes: MAGs_co_9042_fna1_46033_46977, MAGs_co_9042_fna1_49776_50954, MAGs_co_9042_fna6_27397_30804